One subsystem of SRR9274755.asm1 (Gibbons-Lab/2021_microbiome_course_data), a genome-scale metabolic model of an organism or community that the file does not name: 5 reactions and 1 gene.
The model file names no subsystems; reactions are grouped by the subsystem or pathway that their identifiers have in BiGG, VMH, KEGG or MetaCyc, so a group may be only a fragment of its pathway.

- Biotin [cytosol] <=> Biotin [extracellular space]. Release of biotin across the basolatral membrane, no gene assigned.
- 4,5-dihydroxy-2,3-pentanedione [cytosol] => 4,5-dihydroxy-2,3-pentanedione [extracellular space]. DHPt, no gene assigned.
- Hydroxylamine [extracellular space] => Hydroxylamine [cytosol]. HAMt, no gene assigned.
- Isobutanol [cytosol] => Isobutanol [extracellular space]. IBTOLt, no gene assigned.
- Phosphate [cytosol] => Phosphate [extracellular space]. Inorganic phosphate exchange, diffusion, encoded by k141_38_7.

Subsystem: Transport of unknown mechanism